Nitrogen metabolism in an organism or community that the file does not name
Subsystem of bin.2.permissive (franciscozorrilla/metaGEM), a genome-scale metabolic model of an organism or community that the file does not name. It holds 5 reactions and 3 genes.
The model file names no subsystems; reactions are grouped by the subsystem or pathway that their identifiers have in BiGG, VMH, KEGG or MetaCyc, so a group may be only a fragment of its pathway.

reaction | equation | compartment | EC | gene rule | PMID
Agmatine deaminase | Agmatine + H2O => H+ + Ammonium + N-Carbamoylputrescine | cytosol | 3.5.3.12 | NODE_348_length_2465_cov_2_424896 | -
N-carbamoylputrescine amidohydrolase | 2 H+ + 2 H2O + N-Carbamoylputrescine => Bicarbonate + Ammonium + Putrescine | cytosol | - | NODE_694_length_1354_cov_2_968437 | -
Allantoinase | Allantoin + H2O => Allantoate + H+ | cytosol | 3.5.2.5 | NODE_141_length_3841_cov_2_719757 | -
Nitrite Reductase (Menaquinole-8, periplasm) | 3 Menaquinol 8 [cytosol] + 2 H+ [periplasm] + Nitrite [periplasm] => 3 Menaquinone 8 [cytosol] + 2 H2O [periplasm] + Ammonium [periplasm] | several | - | - | -
Ureidoglycolate hydrolase | 2 H+ + H2O + (-)-Ureidoglycolate => CO2 + Glyoxylate + 2 Ammonium | cytosol | 3.5.3.19 | - | -

Genes: NODE_348_length_2465_cov_2_424896, NODE_141_length_3841_cov_2_719757, NODE_694_length_1354_cov_2_968437